One subsystem of CLasIshi_M15 (cristalzucsd/Liberibacter), a genome-scale metabolic model of an organism or community that the file does not name: 6 reactions and 4 genes.

1. Dihydrofolate reductase, EC 1.5.1.3
   NADPH + H+ + 7,8-Dihydrofolate ⇌ NADP+ + 5,6,7,8-Tetrahydrofolate  (unknownCompartment1)
   Genes: VBICanLib130745_0896

2. Phosphoribosylglycinamide formyltransferase, EC 2.1.2.2
   10-Formyltetrahydrofolate + N1-(5-Phospho-D-ribosyl)glycinamide ⇌ H+ + 5,6,7,8-Tetrahydrofolate + N2-Formyl-N1-(5-phospho-D-ribosyl)glycinamide  (unknownCompartment1)
   Genes: VBICanLib130745_0681

3. Methylenetetrahydrofolate dehydrogenase (NADP), EC 1.5.1.5
   NADP+ + 5,10-Methylenetetrahydrofolate ⇌ NADPH + 5,10-Methenyltetrahydrofolate  (unknownCompartment1)
   Genes: VBICanLib130745_0745

4. Methenyltetrahydrofolate cyclohydrolase, EC 1.5.1.15, 3.5.4.9
   H2O + 5,10-Methenyltetrahydrofolate ⇌ H+ + 10-Formyltetrahydrofolate  (unknownCompartment1)
   Genes: VBICanLib130745_0745

5. Formyltetrahydrofolate deformylase, EC 3.5.1.10
   H2O + 10-Formyltetrahydrofolate → H+ + 5,6,7,8-Tetrahydrofolate + Formate  (unknownCompartment1)
   Genes: VBICanLib130745_0591

6. 5 10 methylenetetrahydrofolatereductase  NADPH, EC 1.5.1.20
   NADPH + 2 H+ + 5,10-Methylenetetrahydrofolate → NADP+ + 5-Methyltetrahydrofolate  (unknownCompartment1)

Genes: VBICanLib130745_0896, VBICanLib130745_0591, VBICanLib130745_0681, VBICanLib130745_0745

Subsystem: One Carbon pool by folate